P1_D9 (Mvgnu/glyclact): genome-scale metabolic model of an organism or community that the file does not name
File P1_D9.xml in the GitHub repository Mvgnu/glyclact.

The model has 3058 reactions, 1891 metabolites and 1754 genes. Metabolites by compartment: cytosol 1019, periplasm 451, extracellular space 421.
The model file names no subsystems; reactions are grouped by the subsystem or pathway that their identifiers have in BiGG, VMH, KEGG or MetaCyc, so a group may be only a fragment of its pathway.

Subsystems (reactions, genes):
- Exchange and demand reactions: 429, 0
- Transport, Inner Membrane: 391, 340
- Transport, Outer Membrane Porin: 282, 16
- Alternate Carbon Metabolism: 211, 239
- Transport: 164, 118
- Cofactor and Prosthetic Group Biosynthesis: 159, 174
- Glycerophospholipid metabolism: 157, 27
- Nucleotide Salvage Pathway: 141, 113
- Inorganic Ion Transport and Metabolism: 100, 115
- Transport, Outer Membrane: 72, 33
- Membrane Lipid Metabolism: 54, 17
- Cell Envelope Biosynthesis: 53, 38
- Oxidative Phosphorylation: 53, 114
- Arginine and proline metabolism: 42, 44
- Murein Recycling: 38, 45
- Cholesterol degradation: 29, 1
- Purine and Pyrimidine Biosynthesis: 27, 35
- Methionine Metabolism: 26, 28
- Transport, extracellular: 24, 27
- Amino Acid Metabolism: 24, 2
- Tyrosine, Tryptophan, and Phenylalanine Metabolism: 24, 28
- Glycolysis / Gluconeogenesis: 22, 44
- Threonine and Lysine Metabolism: 19, 29
- Pyruvate metabolism: 18, 35
- Valine, leucine, and isoleucine metabolism: 18, 22
- Nitrogen metabolism: 17, 19
- Glycine and Serine Metabolism: 16, 21
- Cysteine Metabolism: 16, 33
- Transport, solvent extrusion: 15, 10
- Murein Biosynthesis: 15, 21
- Histidine metabolism: 14, 13
- Aromatic Compounds Degradation, Toluene Pathway: 14, 1
- Citric Acid Cycle: 13, 24
- Pentose phosphate pathway: 13, 23
- Reactions with no subsystem: 11, 13
- ATP-driven transport: 11, 3
- Starch and sucrose metabolism: 10, 7
- Butanoate metabolism: 10, 7
- Lysine metabolism: 10, 6
- Alanine and Aspartate Metabolism: 9, 17
- Iron uptake and metabolism: 9, 8
- Xenobiotic tolerance: 9, 2
- Aromatic Compounds Degradation, B Ketoadipate pathway: 8, 2
- Alternate Carbon and Nitrogen source, Amines and Polyamines Metabolism: 8, 7
- Folate Metabolism: 8, 10
- Anaplerotic Reactions: 8, 10
- Metabolite Repair: 8, 2
- Methylglyoxal Metabolism: 7, 14
- Transport, ABC system: 7, 14
- Aromatic Compound degradation: 7, 0
- Nucleotide Metabolism: 7, 3
- Fatty Acid Metabolism: 6, 1
- Glutamate metabolism: 6, 11
- Central Metabolism: 5, 7
- Lysine degradation: 5, 0
- Pyrimidine catabolism: 5, 2
- Amino acids and related molecules: 5, 2
- Alternate Carbon and Nitrogen source, D Amino acids Metabolism: 4, 1
- PHAs Metabolism: 4, 0
- Aromatic Acid Breakdown: 4, 4
- Fructose and mannose metabolism: 4, 6
- Glycine, serine and threonine metabolism: 4, 2
- Carbohydrates and related molecules: 4, 2
- Phenylalanine, tyrosine and tryptophan biosynthesis: 4, 0
- PEP-dependent transporter: 4, 6
- 4 hydroxyphenylacetate catabolism: 4, 0
- Energy Metabolism: 4, 5
- Glyoxylate Metabolism: 4, 4
- 1 2 Propanediol Catabolism: 3, 9
- Glycolysis: 3, 2
- penicillin breakdown: 3, 4
- Secondary transporters: 3, 2
- Fatty Acid Degradation: 3, 1
- Nucleotides: 3, 0
- Transport of unknown mechanism: 3, 0
- Phosphonate and phosphinate metabolism: 3, 1
- Glycerolipid metabolism: 3, 9
- Sulfur metabolism: 3, 1
- Vitamin B12 and protoheme metabolism: 3, 1
- Aromatic Compounds Degradation, Phenylacetyl CoA Catabolom: 3, 2
- Alternate Carbon source: 3, 3
- Cofactor and Prosthetic Group Metabolism: 3, 10
- Phosphonate and phosphate metabolism: 3, 1
- Pentose and glucuronate interconversions: 3, 2
- Alternate Carbon: 2, 0
- Benzoate degradation: 2, 3
- Vitamins and Cofactor Biosynthesis: 2, 2
- Selenoamino acid metabolism: 2, 0
- Arabinogalactan biosynthesis: 2, 1
- Other Amino Acid Metabolism: 2, 3
- Pyrimidine metabolism: 2, 1
- ROS Detoxification: 2, 4
- Cell Envelope Biosynthesis, Cellulose Metabolism: 2, 0
- Redox Metabolism: 2, 1
- Carbohydrate Metabolism: 2, 1
- Alternate Carbon, Ascorbate and Aldarate Metabolism: 2, 0
- Alternate Carbon and Nitrogen source, Dipeptide Metabolism: 2, 0
- Amino acid metabolism: Valine, Leucine and Isoleucine biosynthesis: 2, 0
- Biomass and maintenance functions: 2, 2
- Lipids: 1, 1
- Riboflavin metabolism: 1, 4
- Vitamins & Cofactor Biosynthesis: 1, 0
- aminophosphonate metabolism: 1, 0
- Coenzymes and prosthetic groups: 1, 1
- IMP Biosynthesis: 1, 1
- Stickland Reaction: 1, 1
- Ubiquinone Biosynthesis: 1, 1
- Cellulose Metabolism: 1, 1
- Other function: 1, 1
- Sulfite metabolism: 1, 4
- Alternate Carbon and Nitrogen source, Ectoine Metabolism: 1, 0
- Folate biosynthesis: 1, 1
- One carbon pool by folate: 1, 0
- Methionine Salvage: 1, 0
- Fatty acid activation: 1, 0
- Beta oxidation of unsaturated fatty acids: 1, 0
- Fatty acid synthesis: 1, 1
- Methane metabolism: 1, 4
- Phosphate and sulfur: 1, 0
- Membrane bioenergetics: 1, 1
- Putative Transporters: 1, 1
- Glyoxylate and dicarboxylate metabolism: 1, 1
- Glutathione metabolism: 1, 2
- Nitrite metabolism: 1, 1
- Fatty acid elongation: 1, 1
- L-alpha-aminoadipic acid (L-AAA) biosynthesis: 1, 0
- Inositol phosphate metabolism: 1, 0
- Lipid Metabolism: 1, 1
- Channel-type facilitator: 1, 2
- Other: 1, 0
- NO3 transport: 1, 1
- Valine, leucine and isoleucine degradation: 1, 0
- TCA cycle: 1, 1
- Phenylalanine metabolism: 1, 0
- Aromatic Compounds Degradation, Homogentisate pathway: 1, 0
- Propanoate metabolism: 1, 0
- Purine metabolism (De novo): 1, 0
- Translation: 1, 1
- Galactose metabolism: 1, 1
- Raffinose Metabolism: 1, 2
- superoxide radicals degradation: 1, 1
- Thiamine metabolism: 1, 0
- Tryptophan metabolism: 1, 1
- Aminosugar metabolism: 1, 1
- UREA CYCLE: 1, 7
- Nucleotides and nucleic acids: 1, 0

Biomass reaction Biomass reaction: 0.000223 10-Formyltetrahydrofolate + 0.513689 L-Alanine + 0.000223 S-Adenosyl-L-methionine + 0.295792 L-Arginine + 0.241055 L-Asparagine + 0.241055 L-Aspartate + 54.1248 ATP + 0.005205 Calcium + 0.005205 Chloride + 0.000576 Coenzyme A + 0.0001 Co2+ + 0.133508 CTP + 0.000709 Copper + 0.09158 L-Cysteine + 0.026166 DATP + 0.027017 DCTP + 0.027017 DGTP + 0.026166 DTTP + 0.000223 Flavin adenine dinucleotide oxidized + 0.006715 Fe2+ + 0.007808 Iron (Fe3+) + 0.26316 L-Glutamine + 0.26316 L-Glutamate + 0.612638 Glycine + 0.215096 GTP + 48.6015 H2O + 0.094738 L-Histidine + 0.290529 L-Isoleucine + 0.195193 Potassium + 0.450531 L-Leucine + 0.343161 L-Lysine + 0.153686 L-Methionine + 0.008675 Magnesium + 0.000223 5,10-Methylenetetrahydrofolate + 0.000691 Manganese + 0.0001 Menaquinol 8 + 0.001831 Nicotinamide adenine dinucleotide + 0.000447 Nicotinamide adenine dinucleotide phosphate + 0.185265 L-Phenylalanine + 0.221055 L-Proline + 0.000223 Pyridoxal 5'-phosphate + 0.000223 Riboflavin C17H20N4O6 + 0.215792 L-Serine + 0.004338 Sulfate + 0.000223 5,6,7,8-Tetrahydrofolate + 0.000223 Thiamine diphosphate + 0.253687 L-Threonine + 0.056843 L-Tryptophan + 0.137896 L-Tyrosine + 0.1 Undecaprenyl-diphospho-N-acetylmuramoyl-(N-acetylglucosamine)-L-ala-D-glu-meso-2,6-diaminopimeloyl-D-ala-D-ala + 0.144104 UTP + 0.423162 L-Valine + 0.000341 Zinc => 53.95 ADP + 53.95 H+ + 53.9457 Phosphate + 0.773903 Diphosphate